A KEGG organism pathway
Organism: Campylobacter jejuni subsp. jejuni M1 (Prokaryotes > Bacteria > Campylobacterota > Campylobacter)
Derived from the reference map by orthology, which does not show that the pathway is active here.

[Reaction sequence 1 (genes listed for only part of it)]
Step 1: D-Glyceraldehyde 3-phosphate + Pyruvate <=> 1-Deoxy-D-xylulose 5-phosphate. Pyruvate + D-Glyceraldehyde 3-phosphate <=> 1-Deoxy-D-xylulose 5-phosphate + CO2 (R05636, EC 2.2.1.7). Catalysed by 1-deoxy-D-xylulose-5-phosphate synthase: dxs (CJM1_0301).
Step 2: 1-Deoxy-D-xylulose 5-phosphate => 2-C-Methyl-D-erythritol 4-phosphate. 2-C-Methyl-D-erythritol 4-phosphate + NADP+ <=> 1-Deoxy-D-xylulose 5-phosphate + NADPH + H+ (R05688, EC 1.1.1.267). Catalysed by 1-deoxy-D-xylulose-5-phosphate reductoisomerase: dxr (CJM1_1303).
Step 3: 2-C-Methyl-D-erythritol 4-phosphate => 4-(Cytidine 5'-diphospho)-2-C-methyl-D-erythritol. 2-C-Methyl-D-erythritol 4-phosphate + CTP <=> 4-(Cytidine 5'-diphospho)-2-C-methyl-D-erythritol + Diphosphate (R05633, EC 2.7.7.60). Catalysed by 2-C-methyl-D-erythritol 4-phosphate cytidylyltransferase / 2-C-methyl-D-erythritol 2,4-cyclodiphosphate synthase: ispDF (CJM1_1544).
Step 4: 4-(Cytidine 5'-diphospho)-2-C-methyl-D-erythritol => 2-Phospho-4-(cytidine 5'-diphospho)-2-C-methyl-D-erythritol. 4-(Cytidine 5'-diphospho)-2-C-methyl-D-erythritol + ATP <=> 2-Phospho-4-(cytidine 5'-diphospho)-2-C-methyl-D-erythritol + ADP (R05634, EC 2.7.1.148). Catalysed by 4-diphosphocytidyl-2-C-methyl-D-erythritol kinase: ispE (CJM1_1081).
Step 5: 2-Phospho-4-(cytidine 5'-diphospho)-2-C-methyl-D-erythritol => 2-C-Methyl-D-erythritol 2,4-cyclodiphosphate. 2-Phospho-4-(cytidine 5'-diphospho)-2-C-methyl-D-erythritol <=> 2-C-Methyl-D-erythritol 2,4-cyclodiphosphate + CMP (R05637, EC 4.6.1.12). Catalysed by 2-C-methyl-D-erythritol 4-phosphate cytidylyltransferase / 2-C-methyl-D-erythritol 2,4-cyclodiphosphate synthase: ispDF.
Step 6: 2-C-Methyl-D-erythritol 2,4-cyclodiphosphate => 1-Hydroxy-2-methyl-2-butenyl 4-diphosphate. 2-C-Methyl-D-erythritol 2,4-cyclodiphosphate + 2 Reduced ferredoxin <=> 1-Hydroxy-2-methyl-2-butenyl 4-diphosphate + H2O + 2 Oxidized ferredoxin (R08689, EC 1.17.7.1). Catalysed by (E)-4-hydroxy-3-methylbut-2-enyl-diphosphate synthase: ispG (CJM1_0669). Alternatively: 1-Hydroxy-2-methyl-2-butenyl 4-diphosphate + H2O + Oxidized flavodoxin <=> 2-C-Methyl-D-erythritol 2,4-cyclodiphosphate + Reduced flavodoxin (R10859, EC 1.17.7.3). Catalysed by (E)-4-hydroxy-3-methylbut-2-enyl-diphosphate synthase: ispG.
Step 7: 1-Hydroxy-2-methyl-2-butenyl 4-diphosphate => Isopentenyl diphosphate. 1-Hydroxy-2-methyl-2-butenyl 4-diphosphate + 2 Reduced ferredoxin + 2 H+ <=> Isopentenyl diphosphate + 2 Oxidized ferredoxin + H2O (R05884, EC 1.17.7.4). Catalysed by 4-hydroxy-3-methylbut-2-en-1-yl diphosphate reductase: ispH (CJM1_0860).
Step 8: Isopentenyl diphosphate <=> Dimethylallyl diphosphate. Reaction R01123. No gene is listed for this step.

[Reaction sequence 2]
Step 1: Dimethylallyl diphosphate + Isopentenyl diphosphate => Geranyl diphosphate. Dimethylallyl diphosphate + Isopentenyl diphosphate <=> Diphosphate + Geranyl diphosphate (R01658, EC 2.5.1.1). Catalysed by geranylgeranyl diphosphate synthase, type II: ispA (CJM1_1586).
Step 2: Geranyl diphosphate + Isopentenyl diphosphate => trans,trans-Farnesyl diphosphate. Geranyl diphosphate + Isopentenyl diphosphate <=> Diphosphate + trans,trans-Farnesyl diphosphate (R02003, EC 2.5.1.10). Catalysed by geranylgeranyl diphosphate synthase, type II: ispA.
Step 3: trans,trans-Farnesyl diphosphate + Isopentenyl diphosphate => Geranylgeranyl diphosphate. trans,trans-Farnesyl diphosphate + Isopentenyl diphosphate <=> Diphosphate + Geranylgeranyl diphosphate (R02061, EC 2.5.1.29). Catalysed by geranylgeranyl diphosphate synthase, type II: ispA.

[Further reactions]
trans-Anhydromevalonate 5-phosphate => Isopentenyl phosphate. trans-Anhydromevalonate 5-phosphate <=> Isopentenyl phosphate + CO2 (R12895, EC 4.1.1.126). Catalysed by flavin prenyltransferase: CJM1_0742.
1-Hydroxy-2-methyl-2-butenyl 4-diphosphate => Dimethylallyl diphosphate. Dimethylallyl diphosphate + 2 Oxidized ferredoxin + H2O <=> 1-Hydroxy-2-methyl-2-butenyl 4-diphosphate + 2 Reduced ferredoxin + 2 H+ (R08210, EC 1.17.7.4). Catalysed by 4-hydroxy-3-methylbut-2-en-1-yl diphosphate reductase: ispH.
trans,trans-Farnesyl diphosphate => di-trans,poly-cis-Undecaprenyl diphosphate. trans,trans-Farnesyl diphosphate + 8 Isopentenyl diphosphate <=> di-trans,poly-cis-Undecaprenyl diphosphate + 8 Diphosphate (R06447, EC 2.5.1.31). Catalysed by undecaprenyl diphosphate synthase: uppS (CJM1_0797).
trans,trans-Farnesyl diphosphate => all-trans-Octaprenyl diphosphate. trans,trans-Farnesyl diphosphate + 5 Isopentenyl diphosphate <=> all-trans-Octaprenyl diphosphate + 5 Diphosphate (R09248, EC 2.5.1.90). Catalysed by octaprenyl-diphosphate synthase: ispB (CJM1_0516).

This pathway is Terpenoid backbone biosynthesis - Campylobacter jejuni subsp. jejuni M1.
KEGG pathway cjm00900
Class: Metabolism > Metabolism of terpenoids and polyketides
